A KEGG organism pathway
Organism: Nocardia farcinica IFM 10152 (Prokaryotes > Bacteria > Actinomycetota > Nocardia) (part 1 of 3)
Genes are placed on KEGG's reference pathway by orthology. The organism may not use every step.

[Reaction sequence 1]
Step 1: beta-D-Glucose 6-phosphate <=> D-Glucono-1,5-lactone 6-phosphate. beta-D-Glucose 6-phosphate + NADP+ <=> D-Glucono-1,5-lactone 6-phosphate + NADPH + H+ (R02736, EC 1.1.1.363, 1.1.1.49). Catalysed by glucose-6-phosphate 1-dehydrogenase: zwf (NFA_35750). Alternatively: beta-D-Glucose 6-phosphate + NAD+ <=> D-Glucono-1,5-lactone 6-phosphate + NADH + H+ (R10907, EC 1.1.1.363). Catalysed by glucose-6-phosphate 1-dehydrogenase: zwf.
Step 2: D-Glucono-1,5-lactone 6-phosphate <=> 6-Phospho-D-gluconate. D-Glucono-1,5-lactone 6-phosphate + H2O <=> 6-Phospho-D-gluconate (R02035, EC 3.1.1.31). Catalysed by 6-phosphogluconolactonase: NFA_35770.
Step 3: 6-Phospho-D-gluconate <=> D-Ribulose 5-phosphate. 6-Phospho-D-gluconate + NADP+ <=> D-Ribulose 5-phosphate + CO2 + NADPH + H+ (R01528, EC 1.1.1.44). Catalysed by 6-phosphogluconate dehydrogenase: gnd (NFA_11750), gnd2 (NFA_54570). Alternatively: 6-Phospho-D-gluconate + NAD+ <=> D-Ribulose 5-phosphate + CO2 + NADH + H+ (R10221, EC 1.1.1.343). Catalysed by 6-phosphogluconate dehydrogenase: gnd, gnd2.
Step 4: D-Ribulose 5-phosphate <=> D-Xylulose 5-phosphate (R01529, EC 5.1.3.1). Catalysed by ribulose-phosphate 3-epimerase: rpe (NFA_36030).
Step 5: From the product of step 3: D-Ribulose 5-phosphate <=> D-Ribose 5-phosphate. D-Ribose 5-phosphate <=> D-Ribulose 5-phosphate (R01056, EC 5.3.1.6). Catalysed by ribose 5-phosphate isomerase B: NFA_13270.
Step 6: D-Ribose 5-phosphate + D-Xylulose 5-phosphate <=> Sedoheptulose 7-phosphate + D-Glyceraldehyde 3-phosphate. Sedoheptulose 7-phosphate + D-Glyceraldehyde 3-phosphate <=> D-Ribose 5-phosphate + D-Xylulose 5-phosphate (R01641, EC 2.2.1.1). Catalysed by transketolase: NFA_32320, NFA_32330, NFA_35730.
Step 7: Sedoheptulose 7-phosphate + D-Glyceraldehyde 3-phosphate <=> D-Erythrose 4-phosphate + D-Fructose 6-phosphate (R08575, EC 2.2.1.2). Catalysed by transaldolase: NFA_35740.
Step 8: D-Erythrose 4-phosphate + D-Xylulose 5-phosphate <=> D-Fructose 6-phosphate + D-Glyceraldehyde 3-phosphate. D-Fructose 6-phosphate + D-Glyceraldehyde 3-phosphate <=> D-Erythrose 4-phosphate + D-Xylulose 5-phosphate (R01067, EC 2.2.1.1). Catalysed by transketolase: NFA_32320, NFA_32330, NFA_35730.
Step 9: D-Fructose 6-phosphate <=> alpha-D-Glucose 6-phosphate. alpha-D-Glucose 6-phosphate <=> D-Fructose 6-phosphate (R13199, EC 5.3.1.9). Catalysed by glucose-6-phosphate isomerase: pgi (NFA_49980).
Step 10: alpha-D-Glucose 6-phosphate <=> beta-D-Glucose 6-phosphate (R02739, EC 5.3.1.9). Catalysed by glucose-6-phosphate isomerase: pgi.

[Reaction sequence 2]
Step 1: L-Aspartate <=> 4-Phospho-L-aspartate. ATP + L-Aspartate <=> ADP + 4-Phospho-L-aspartate (R00480, EC 2.7.2.4). Catalysed by aspartate kinase: NFA_3180.
Step 2: 4-Phospho-L-aspartate <=> L-Aspartate 4-semialdehyde. L-Aspartate 4-semialdehyde + Orthophosphate + NADP+ <=> 4-Phospho-L-aspartate + NADPH + H+ (R02291, EC 1.2.1.11). Catalysed by aspartate-semialdehyde dehydrogenase: NFA_3190.
Step 3: L-Aspartate 4-semialdehyde <=> L-2,4-Diaminobutanoate. L-Glutamate + L-Aspartate 4-semialdehyde <=> 2-Oxoglutarate + L-2,4-Diaminobutanoate (R06977, EC 2.6.1.76). Catalysed by diaminobutyrate-2-oxoglutarate transaminase: NFA_12990, ectB (NFA_27170).
Step 4: L-2,4-Diaminobutanoate <=> N(gamma)-Acetyldiaminobutyrate. L-2,4-Diaminobutanoate + Acetyl-CoA <=> N(gamma)-Acetyldiaminobutyrate + CoA (R06978, EC 2.3.1.178). Catalysed by L-2,4-diaminobutyric acid acetyltransferase: ectA (NFA_27160).
Step 5: N(gamma)-Acetyldiaminobutyrate <=> Ectoine. N(gamma)-Acetyldiaminobutyrate <=> H2O + Ectoine (R06979, EC 4.2.1.108). Catalysed by L-ectoine synthase: ectC (NFA_27180).

[Reaction sequence 3]
Step 1: Sulfate <=> Adenylyl sulfate. ATP + Sulfate <=> Diphosphate + Adenylyl sulfate (R00529, EC 2.7.7.4). Catalysed by bifunctional enzyme CysN/CysC: cysN2 (NFA_24540), NFA_33920; sulfate adenylyltransferase subunit 1: cysN (NFA_14160); sulfate adenylyltransferase subunit 2: cysD (NFA_14170), cysD2 (NFA_24550), NFA_33930.
Step 2: Adenylyl sulfate <=> 3'-Phosphoadenylyl sulfate. ATP + Adenylyl sulfate <=> ADP + 3'-Phosphoadenylyl sulfate (R00509, EC 2.7.1.25). Catalysed by bifunctional enzyme CysN/CysC: cysN2, NFA_33920.
Step 3: 3'-Phosphoadenylyl sulfate <=> Sulfite. Thioredoxin + 3'-Phosphoadenylyl sulfate <=> Thioredoxin disulfide + Sulfite + Adenosine 3',5'-bisphosphate (R02021, EC 1.8.4.8). Catalysed by phosphoadenosine phosphosulfate reductase: cysH (NFA_14180).
Step 4: Sulfite <=> Hydrogen sulfide. Hydrogen sulfide + 3 NADP+ + 3 H2O <=> Sulfite + 3 NADPH + 3 H+ (R00858, EC 1.8.1.2). Catalysed by sulfite reductase (NADPH) flavoprotein alpha-component: NFA_51300. Alternatively: Hydrogen sulfide + 6 Oxidized ferredoxin + 3 H2O <=> Sulfite + 6 Reduced ferredoxin + 6 H+ (R00859, EC 1.8.7.1). Catalysed by sulfite reductase (ferredoxin): cysI (NFA_14190).

[Reaction sequence 4]
Step 1: Nitrate <=> Nitrite. Nitrite + Acceptor + H2O <=> Nitrate + Reduced acceptor (R00798, EC 1.7.99.-). Catalysed by nitrate reductase / nitrite oxidoreductase, alpha subunit: narG (NFA_45490); nitrate reductase / nitrite oxidoreductase, beta subunit: narH (NFA_45500); nitrate reductase gamma subunit: narI (NFA_45520). Alternatively: Nitrate + Hydroquinone <=> Nitrite + Quinone + H2O (R09497, EC 1.7.5.1). Catalysed by nitrate reductase / nitrite oxidoreductase, alpha subunit: narG; nitrate reductase / nitrite oxidoreductase, beta subunit: narH; nitrate reductase gamma subunit: narI.
Step 2: Nitrite <=> Ammonia. Ammonia + 3 NAD+ + 2 H2O <=> Nitrite + 3 NADH + 3 H+ (R00787, EC 1.7.1.15). Catalysed by nitrite reductase (NADH) large subunit: nirB (NFA_45610); nitrite reductase (NADH) small subunit: nirD (NFA_45600).

[Reaction sequence 5]
Step 1: Acetyl-CoA <=> Acetyl phosphate. Acetyl-CoA + Orthophosphate <=> CoA + Acetyl phosphate (R00230, EC 2.3.1.8). Catalysed by phosphate acetyltransferase: pta (NFA_53460).
Step 2: Acetyl phosphate <=> Acetate. ATP + Acetate <=> ADP + Acetyl phosphate (R00315, EC 2.7.2.1). Catalysed by acetate kinase: ackA (NFA_53450).

[Reaction sequence 6]
Step 1: Phosphoenolpyruvate + CO2 <=> Oxaloacetate. Orthophosphate + Oxaloacetate <=> H2O + Phosphoenolpyruvate + CO2 (R00345, EC 4.1.1.31). Catalysed by phosphoenolpyruvate carboxylase: ppc (NFA_19280).
Step 2: Oxaloacetate <=> (S)-Malate. (S)-Malate + NAD+ <=> Oxaloacetate + NADH + H+ (R00342, EC 1.1.1.37). Catalysed by malate dehydrogenase: mdh (NFA_36620).

[Reaction sequence 7 (genes listed for only part of it)]
Step 1: Acetyl-CoA <=> Pyruvate. 2 Reduced ferredoxin + Acetyl-CoA + CO2 + 2 H+ <=> 2 Oxidized ferredoxin + Pyruvate + CoA (R01196, EC 1.2.7.11). Catalysed by 2-oxoglutarate/2-oxoacid ferredoxin oxidoreductase subunit alpha: NFA_36600; 2-oxoglutarate/2-oxoacid ferredoxin oxidoreductase subunit beta: NFA_36610.
Step 2: Pyruvate <=> Phosphoenolpyruvate. Reaction R00199 or R00206. No gene is listed for this step.
Step 3: Phosphoenolpyruvate <=> Oxaloacetate. Reaction R00345 (ppc), as in step 1 of reaction sequence 6.
  Alternative to steps 2-3: Pyruvate <=> Oxaloacetate. ATP + Pyruvate + HCO3- <=> ADP + Orthophosphate + Oxaloacetate (R00344, EC 6.4.1.1). Catalysed by pyruvate carboxylase: NFA_41910.
Step 4: Oxaloacetate <=> (S)-Malate. Reaction R00342 (mdh), as in step 2 of reaction sequence 6.
Step 5: (S)-Malate <=> Fumarate. (S)-Malate <=> Fumarate + H2O (R01082, EC 4.2.1.2). Catalysed by fumarate hydratase, class I: fumA (NFA_32060); fumarate hydratase, class II: fumC (NFA_48010).
Step 6: Fumarate <=> Succinate. Quinone + Succinate <=> Hydroquinone + Fumarate (R02164, EC 1.3.5.1). Catalysed by succinate dehydrogenase flavoprotein subunit: NFA_56020, sdhA (NFA_9470); succinate dehydrogenase iron-sulfur subunit: NFA_56030, sdhB (NFA_9460); succinate dehydrogenase cytochrome b subunit: sdhC (NFA_9490); succinate dehydrogenase membrane anchor subunit: sdhD (NFA_9480).
Step 7: Succinate <=> Succinyl-CoA. ATP + Succinate + CoA <=> ADP + Orthophosphate + Succinyl-CoA (R00405, EC 6.2.1.5). Catalysed by succinyl-CoA synthetase alpha subunit: sucD (NFA_49900); succinyl-CoA synthetase beta subunit: sucC (NFA_49910).
Step 8: Succinyl-CoA <=> 2-Oxoglutarate. 2 Reduced ferredoxin + Succinyl-CoA + CO2 + 2 H+ <=> 2 Oxidized ferredoxin + 2-Oxoglutarate + CoA (R01197, EC 1.2.7.11, 1.2.7.3). Catalysed by 2-oxoglutarate/2-oxoacid ferredoxin oxidoreductase subunit alpha: NFA_36600; 2-oxoglutarate/2-oxoacid ferredoxin oxidoreductase subunit beta: NFA_36610.
Step 9: 2-Oxoglutarate <=> Isocitrate. Isocitrate + NADP+ <=> 2-Oxoglutarate + CO2 + NADPH + H+ (R00267, EC 1.1.1.42). Catalysed by isocitrate dehydrogenase: NFA_9230.
Step 10: Isocitrate <=> cis-Aconitate. Isocitrate <=> cis-Aconitate + H2O (R01900, EC 4.2.1.3). Catalysed by aconitate hydratase: acn (NFA_34830).
Step 11: cis-Aconitate <=> Citrate. Citrate <=> cis-Aconitate + H2O (R01325, EC 4.2.1.3). Catalysed by aconitate hydratase: acn.
Step 12: Citrate <=> (3S)-Citryl-CoA. Reaction R01322. No gene is listed for this step.
Step 13: (3S)-Citryl-CoA <=> Oxaloacetate + Acetyl-CoA. Reaction R00354. No gene is listed for this step.

[Reaction sequence 8 (genes listed for only part of it)]
Step 1: CO2 + D-Ribulose 1,5-bisphosphate <=> 3-Phospho-D-glycerate. Reaction R00024. No gene is listed for this step.
Step 2: 3-Phospho-D-glycerate <=> 3-Phospho-D-glyceroyl phosphate. ATP + 3-Phospho-D-glycerate <=> ADP + 3-Phospho-D-glyceroyl phosphate (R01512, EC 2.7.2.3). Catalysed by phosphoglycerate kinase: pgk (NFA_35880).
Step 3: 3-Phospho-D-glyceroyl phosphate <=> D-Glyceraldehyde 3-phosphate. D-Glyceraldehyde 3-phosphate + Orthophosphate + NAD+ <=> 3-Phospho-D-glyceroyl phosphate + NADH + H+ (R01061, EC 1.2.1.12). Catalysed by glyceraldehyde 3-phosphate dehydrogenase (phosphorylating): gap (NFA_35890).
Step 4: D-Glyceraldehyde 3-phosphate <=> Glycerone phosphate (R01015, EC 5.3.1.1). Catalysed by triosephosphate isomerase (TIM): tpi (NFA_35870).
Step 5: D-Glyceraldehyde 3-phosphate + Glycerone phosphate <=> D-Fructose 1,6-bisphosphate. D-Fructose 1,6-bisphosphate <=> Glycerone phosphate + D-Glyceraldehyde 3-phosphate (R01068, EC 4.1.2.13). Catalysed by fructose-bisphosphate aldolase, class II: fba (NFA_53820).
Step 6: D-Fructose 1,6-bisphosphate <=> D-Fructose 6-phosphate. D-Fructose 1,6-bisphosphate + H2O <=> D-Fructose 6-phosphate + Orthophosphate (R00762, EC 3.1.3.11). Catalysed by fructose-1,6-bisphosphatase II: NFA_48000.
Step 7: D-Fructose 6-phosphate + D-Glyceraldehyde 3-phosphate <=> D-Erythrose 4-phosphate + D-Xylulose 5-phosphate. Reaction R01067 (NFA_32320, NFA_32330, NFA_35730), as in step 8 of reaction sequence 1.
Step 8: D-Erythrose 4-phosphate + Glycerone phosphate <=> Sedoheptulose 1,7-bisphosphate. Sedoheptulose 1,7-bisphosphate <=> Glycerone phosphate + D-Erythrose 4-phosphate (R01829, EC 4.1.2.13). Catalysed by fructose-bisphosphate aldolase, class II: fba.
Step 9: From the product of step 7: D-Erythrose 4-phosphate + D-Fructose 6-phosphate <=> Sedoheptulose 7-phosphate + D-Glyceraldehyde 3-phosphate. Reaction R08575 (NFA_35740), as in step 7 of reaction sequence 1.
Step 10: From the product of step 8: Sedoheptulose 1,7-bisphosphate <=> Sedoheptulose 7-phosphate. Reaction R01845. No gene is listed for this step.
Step 11: Sedoheptulose 7-phosphate + D-Glyceraldehyde 3-phosphate <=> D-Ribose 5-phosphate + D-Xylulose 5-phosphate. Reaction R01641 (NFA_32320, NFA_32330, NFA_35730), as in step 6 of reaction sequence 1.
Step 12: D-Ribose 5-phosphate <=> D-Ribulose 5-phosphate. Reaction R01056 (NFA_13270), as in step 5 of reaction sequence 1.
Step 13: From the product of step 11: D-Xylulose 5-phosphate <=> D-Ribulose 5-phosphate. Reaction R01529 (rpe), as in step 4 of reaction sequence 1.
Step 14: D-Ribulose 5-phosphate <=> D-Ribulose 1,5-bisphosphate. Reaction R01523. No gene is listed for this step.

[Reaction sequence 9 (genes listed for only part of it)]
Step 1: Catechol <=> 2-Hydroxymuconate semialdehyde. Reaction R00816. No gene is listed for this step.
Step 2: 2-Hydroxymuconate semialdehyde <=> 2-Hydroxymuconate. 2-Hydroxymuconate semialdehyde + NAD+ + H2O <=> 2-Hydroxymuconate + NADH + H+ (R02762, EC 1.2.1.85). Catalysed by aminomuconate-semialdehyde/2-hydroxymuconate-6-semialdehyde dehydrogenase: NFA_30520.
Step 3: 2-Hydroxymuconate <=> gamma-Oxalocrotonate (R03966, EC 5.3.2.6). Catalysed by 4-oxalocrotonate tautomerase: NFA_30440.
Step 4: gamma-Oxalocrotonate <=> 2-Hydroxy-2,4-pentadienoate. gamma-Oxalocrotonate <=> 2-Hydroxy-2,4-pentadienoate + CO2 (R02602, EC 4.1.1.77). Catalysed by 2-oxo-3-hexenedioate decarboxylase: NFA_30430.
Step 5: 2-Hydroxy-2,4-pentadienoate <=> 4-Hydroxy-2-oxopentanoate. 2-Hydroxy-2,4-pentadienoate + H2O <=> 4-Hydroxy-2-oxopentanoate (R02601, EC 4.2.1.80). Catalysed by 2-keto-4-pentenoate hydratase: NFA_30420, NFA_33180, NFA_4650.
Step 6: 4-Hydroxy-2-oxopentanoate <=> Pyruvate + Acetaldehyde. Acetaldehyde + Pyruvate <=> 4-Hydroxy-2-oxopentanoate (R00750, EC 4.1.3.39). Catalysed by 4-hydroxy 2-oxovalerate aldolase: NFA_30510, NFA_33200, NFA_4670.
Step 7: Acetaldehyde <=> Acetyl-CoA. Acetaldehyde + CoA + NAD+ <=> Acetyl-CoA + NADH + H+ (R00228, EC 1.2.1.10). Catalysed by acetaldehyde dehydrogenase: NFA_30500, NFA_33190, NFA_4660.
Step 8: New starting compound: 4-Methylcatechol <=> 2-Hydroxy-5-methyl-cis,cis-muconic semialdehyde. Reaction R05295. No gene is listed for this step.
Step 9: 2-Hydroxy-5-methyl-cis,cis-muconic semialdehyde <=> 2-Hydroxy-5-methyl-cis,cis-muconate. 2-Hydroxy-5-methyl-cis,cis-muconic semialdehyde + NAD+ + H2O <=> 2-Hydroxy-5-methyl-cis,cis-muconate + NADH + H+ (R05353, EC 1.2.1.85). Catalysed by aminomuconate-semialdehyde/2-hydroxymuconate-6-semialdehyde dehydrogenase: NFA_30520.
Step 10: 2-Hydroxy-5-methyl-cis,cis-muconate <=> 2-Oxo-5-methyl-cis-muconate (R05389, EC 5.3.2.6). Catalysed by 4-oxalocrotonate tautomerase: NFA_30440.
Step 11: 2-Oxo-5-methyl-cis-muconate <=> 2-Hydroxy-cis-hex-2,4-dienoate. 2-Oxo-5-methyl-cis-muconate <=> 2-Hydroxy-cis-hex-2,4-dienoate + CO2 (R05374, EC 4.1.1.77). Catalysed by 2-oxo-3-hexenedioate decarboxylase: NFA_30430.
Step 12: 2-Hydroxy-cis-hex-2,4-dienoate <=> 4-Hydroxy-2-oxohexanoic acid. Reaction R05864. No gene is listed for this step.
Step 13: 4-Hydroxy-2-oxohexanoic acid <=> Pyruvate + Propanal. Reaction R05298. No gene is listed for this step.
Step 14: Propanal <=> Propanoyl-CoA. Reaction R09097. No gene is listed for this step.

[Reaction sequence 10]
Step 1: Phenylacetic acid <=> Phenylacetyl-CoA. ATP + Phenylacetic acid + CoA <=> AMP + Diphosphate + Phenylacetyl-CoA (R02539, EC 6.2.1.30). Catalysed by phenylacetate-CoA ligase: NFA_21660.
Step 2: Phenylacetyl-CoA <=> 2-(1,2-Epoxy-1,2-dihydrophenyl)acetyl-CoA. Phenylacetyl-CoA + Oxygen + NADPH + H+ <=> 2-(1,2-Epoxy-1,2-dihydrophenyl)acetyl-CoA + H2O + NADP+ (R09838, EC 1.14.13.149). Catalysed by ring-1,2-phenylacetyl-CoA epoxidase subunit PaaA: NFA_21610; ring-1,2-phenylacetyl-CoA epoxidase subunit PaaB: NFA_21620; ring-1,2-phenylacetyl-CoA epoxidase subunit PaaC: NFA_21630; ring-1,2-phenylacetyl-CoA epoxidase subunit PaaD: NFA_21640; ring-1,2-phenylacetyl-CoA epoxidase subunit PaaE: NFA_21650.
Step 3: 2-(1,2-Epoxy-1,2-dihydrophenyl)acetyl-CoA <=> 2-Oxepin-2(3H)-ylideneacetyl-CoA (R09837, EC 5.3.3.18). Catalysed by 2-(1,2-epoxy-1,2-dihydrophenyl)acetyl-CoA isomerase: echA11 (NFA_21600), NFA_41970.
Step 4: 2-Oxepin-2(3H)-ylideneacetyl-CoA <=> 3-Oxo-5,6-dehydrosuberyl-CoA semialdehyde. 2-Oxepin-2(3H)-ylideneacetyl-CoA + H2O <=> 3-Oxo-5,6-dehydrosuberyl-CoA semialdehyde (R09836, EC 3.3.2.12). Catalysed by oxepin-CoA hydrolase / 3-oxo-5,6-dehydrosuberyl-CoA semialdehyde dehydrogenase: NFA_21550.
Step 5: 3-Oxo-5,6-dehydrosuberyl-CoA semialdehyde <=> 3-Oxo-5,6-dehydrosuberyl-CoA. 3-Oxo-5,6-dehydrosuberyl-CoA semialdehyde + NADP+ + H2O <=> 3-Oxo-5,6-dehydrosuberyl-CoA + NADPH + H+ (R09820, EC 1.2.1.91). Catalysed by oxepin-CoA hydrolase / 3-oxo-5,6-dehydrosuberyl-CoA semialdehyde dehydrogenase: NFA_21550.
Step 6: 3-Oxo-5,6-dehydrosuberyl-CoA <=> 5-Carboxy-2-pentenoyl-CoA. 3-Oxo-5,6-dehydrosuberyl-CoA + CoA <=> 5-Carboxy-2-pentenoyl-CoA + Acetyl-CoA (R09839, EC 2.3.1.223). Catalysed by 2-(1,2-epoxy-1,2-dihydrophenyl)acetyl-CoA isomerase: echA11, NFA_41970.
Step 7: 5-Carboxy-2-pentenoyl-CoA <=> (3S)-3-Hydroxyadipyl-CoA. 5-Carboxy-2-pentenoyl-CoA + H2O <=> (3S)-3-Hydroxyadipyl-CoA (R06942, EC 4.2.1.17). Catalysed by enoyl-CoA hydratase: echA8 (NFA_10410), echA17 (NFA_33800), echA18 (NFA_42890); 3-hydroxyacyl-CoA dehydrogenase / enoyl-CoA hydratase / 3-hydroxybutyryl-CoA epimerase: fadB (NFA_2860).
Step 8: (3S)-3-Hydroxyadipyl-CoA <=> 3-Oxoadipyl-CoA. (3S)-3-Hydroxyadipyl-CoA + NAD+ <=> 3-Oxoadipyl-CoA + NADH + H+ (R06941, EC 1.1.1.157, 1.1.1.35). Catalysed by 3-hydroxybutyryl-CoA dehydrogenase: fadB2 (NFA_20450), fadB3 (NFA_21590), fadB4 (NFA_38400), fadB5 (NFA_52290); 3-hydroxyacyl-CoA dehydrogenase / enoyl-CoA hydratase / 3-hydroxybutyryl-CoA epimerase: fadB.
Step 9: 3-Oxoadipyl-CoA <=> Succinyl-CoA. Succinyl-CoA + Acetyl-CoA <=> CoA + 3-Oxoadipyl-CoA (R00829, EC 2.3.1.16). Catalysed by acetyl-CoA acyltransferase: fadA2 (NFA_4890), fadA3 (NFA_5170), NFA_20950, fadA8 (NFA_43320), fadA9 (NFA_46060), fadA12 (NFA_55420).

[Reaction sequence 11]
Step 1: 5-Amino-6-(1-D-ribitylamino)uracil <=> 5-Amino-5-(4-hydroxybenzyl)-6-(D-ribitylimino)-5,6-dihydrouracil. 5-Amino-6-(1-D-ribitylamino)uracil + L-Tyrosine + S-Adenosyl-L-methionine <=> 5-Amino-5-(4-hydroxybenzyl)-6-(D-ribitylimino)-5,6-dihydrouracil + Iminoglycine + L-Methionine + 5'-Deoxyadenosine (R12161, EC 2.5.1.147). Catalysed by FO synthase: NFA_47520.
Step 2: 5-Amino-5-(4-hydroxybenzyl)-6-(D-ribitylimino)-5,6-dihydrouracil <=> 7,8-Didemethyl-8-hydroxy-5-deazariboflavin. 5-Amino-5-(4-hydroxybenzyl)-6-(D-ribitylimino)-5,6-dihydrouracil + S-Adenosyl-L-methionine <=> 7,8-Didemethyl-8-hydroxy-5-deazariboflavin + Ammonia + L-Methionine + 5'-Deoxyadenosine (R12162, EC 4.3.1.32). Catalysed by FO synthase: NFA_47520.
Step 3: New starting compound: (2S)-2-Phospholactate <=> (2S)-Lactyl-2-diphospho-5'-guanosine. (2S)-2-Phospholactate + GTP <=> (2S)-Lactyl-2-diphospho-5'-guanosine + Diphosphate (R09397, EC 2.7.7.68). Catalysed by 2-phospho-L-lactate/phosphoenolpyruvate guanylyltransferase: NFA_42070.
Step 4: (2S)-Lactyl-2-diphospho-5'-guanosine + 7,8-Didemethyl-8-hydroxy-5-deazariboflavin <=> Coenzyme F420-0. 7,8-Didemethyl-8-hydroxy-5-deazariboflavin + (2S)-Lactyl-2-diphospho-5'-guanosine <=> Coenzyme F420-0 + GMP (R09398, EC 2.7.8.28). Catalysed by LPPG:FO 2-phospho-L-lactate transferase: NFA_46210.
Step 5: Coenzyme F420-0 <=> Coenzyme F420-1. Coenzyme F420-0 + GTP + L-Glutamate <=> Coenzyme F420-1 + GDP + Orthophosphate (R09399, EC 6.3.2.31). Catalysed by dehydro coenzyme F420 reductase / coenzyme F420-0:L-glutamate ligase / coenzyme F420-1:gamma-L-glutamate ligase: NFA_46200.
Step 6: Coenzyme F420-1 <=> Coenzyme F420. Coenzyme F420-1 + GTP + L-Glutamate <=> Coenzyme F420 + GDP + Orthophosphate (R09400, EC 6.3.2.34). Catalysed by dehydro coenzyme F420 reductase / coenzyme F420-0:L-glutamate ligase / coenzyme F420-1:gamma-L-glutamate ligase: NFA_46200.

[Reaction sequence 12 (genes listed for only part of it)]
Step 1: Oxaloacetate + Propanoyl-CoA <=> 2-Methylcitrate. Reaction R00931. No gene is listed for this step.
Step 2: 2-Methylcitrate <=> 2-Methyl-trans-aconitate. Reaction R11263. No gene is listed for this step.
Step 3: 2-Methyl-trans-aconitate <=> (Z)-But-2-ene-1,2,3-tricarboxylate. Reaction R11264. No gene is listed for this step.
Step 4: (Z)-But-2-ene-1,2,3-tricarboxylate <=> (2S,3R)-3-Hydroxybutane-1,2,3-tricarboxylate. (2S,3R)-3-Hydroxybutane-1,2,3-tricarboxylate <=> (Z)-But-2-ene-1,2,3-tricarboxylate + H2O (R04425, EC 4.2.1.99). Catalysed by aconitate hydratase A / 2-methylisocitrate dehydratase: acn.
Step 5: (2S,3R)-3-Hydroxybutane-1,2,3-tricarboxylate <=> Succinate. (2S,3R)-3-Hydroxybutane-1,2,3-tricarboxylate <=> Pyruvate + Succinate (R00409, EC 4.1.3.30). Catalysed by isocitrate/methylisocitrate lyase: aceA (NFA_52300).
Step 6: Succinate <=> Fumarate. Reaction R02164 (NFA_56020, sdhA, NFA_56030, sdhB, sdhC, sdhD), as in step 6 of reaction sequence 7.
Step 7: Fumarate <=> (S)-Malate. Reaction R01082 (fumA, fumC), as in step 5 of reaction sequence 7.
Step 8: (S)-Malate <=> Oxaloacetate. Reaction R00342 (mdh), as in step 2 of reaction sequence 6. Alternatively: (S)-Malate + Quinone <=> Oxaloacetate + Hydroquinone (R00361, EC 1.1.5.4). Catalysed by malate dehydrogenase (quinone): NFA_40850.

[Reaction sequence 13 (genes listed for only part of it)]
Step 1: 3,4-Dihydroxyphenylacetate <=> 2-Hydroxy-5-carboxymethylmuconate semialdehyde. Reaction R03303. No gene is listed for this step.
Step 2: 2-Hydroxy-5-carboxymethylmuconate semialdehyde <=> 5-Carboxymethyl-2-hydroxymuconate. 2-Hydroxy-5-carboxymethylmuconate semialdehyde + NAD+ + H2O <=> 5-Carboxymethyl-2-hydroxymuconate + NADH + H+ (R04418, EC 1.2.1.60). Catalysed by 5-carboxymethyl-2-hydroxymuconic-semialdehyde dehydrogenase: NFA_27770.
Step 3: 5-Carboxymethyl-2-hydroxymuconate <=> 5-Carboxy-2-oxohept-3-enedioate. Reaction R04379. No gene is listed for this step.
Step 4: 5-Carboxy-2-oxohept-3-enedioate <=> 2-Hydroxyhepta-2,4-dienedioate. 5-Carboxy-2-oxohept-3-enedioate <=> 2-Hydroxyhepta-2,4-dienedioate + CO2 (R04380, EC 4.1.1.68). Catalysed by 5-oxopent-3-ene-1,2,5-tricarboxylate decarboxylase / 2-hydroxyhepta-2,4-diene-1,7-dioate isomerase: NFA_27790.
Step 5: 2-Hydroxyhepta-2,4-dienedioate <=> 2-Oxohept-3-enedioate. 2-Oxohept-3-enedioate <=> 2-Hydroxyhepta-2,4-dienedioate (R04134, EC 5.3.3.-). Catalysed by 5-oxopent-3-ene-1,2,5-tricarboxylate decarboxylase / 2-hydroxyhepta-2,4-diene-1,7-dioate isomerase: NFA_27790.

[Reaction sequence 14 (genes listed for only part of it)]
Step 1: Catechol <=> cis,cis-Muconate. Catechol + Oxygen <=> cis,cis-Muconate (R00817, EC 1.13.11.1). Catalysed by catechol 1,2-dioxygenase: NFA_35220.
Step 2: cis,cis-Muconate <=> (S)-5-Oxo-2,5-dihydrofuran-2-acetate. Reaction R06989. No gene is listed for this step.
Step 3: (S)-5-Oxo-2,5-dihydrofuran-2-acetate <=> 2-Oxo-2,3-dihydrofuran-5-acetate (R06990, EC 5.3.3.4). Catalysed by muconolactone D-isomerase: NFA_35230.
Step 4: 2-Oxo-2,3-dihydrofuran-5-acetate <=> 3-Oxoadipate. Reaction R02991. No gene is listed for this step.

[Further reactions]
  Acetyl-CoA <=> Malonyl-CoA. ATP + Acetyl-CoA + HCO3- <=> ADP + Orthophosphate + Malonyl-CoA (R00742, EC 6.4.1.2). Catalysed by acetyl-CoA carboxylase biotin carboxyl carrier protein: NFA_45820; acetyl-CoA/propionyl-CoA/long-chain acyl-CoA carboxylase, biotin carboxylase, biotin carboxyl carrier protein: NFA_9890; acetyl-CoA/propionyl-CoA carboxylase carboxyl transferase subunit: NFA_16180.
  3-Hydroxypropionyl-CoA <=> Propenoyl-CoA. 3-Hydroxypropionyl-CoA <=> Propenoyl-CoA + H2O (R03045, EC 4.2.1.17). Catalysed by enoyl-CoA hydratase: echA8, echA17, echA18; 3-hydroxyacyl-CoA dehydrogenase / enoyl-CoA hydratase / 3-hydroxybutyryl-CoA epimerase: fadB.
  Propenoyl-CoA <=> Propanoyl-CoA. Propanoyl-CoA + NADP+ <=> Propenoyl-CoA + NADPH + H+ (R00919, EC 1.3.1.-). Catalysed by acrylyl-CoA reductase (NADPH): NFA_56130.
  Propanoyl-CoA <=> (S)-Methylmalonyl-CoA. ATP + Propanoyl-CoA + HCO3- <=> ADP + Orthophosphate + (S)-Methylmalonyl-CoA (R01859, EC 6.4.1.3). Catalysed by acetyl-CoA/propionyl-CoA/long-chain acyl-CoA carboxylase, biotin carboxylase, biotin carboxyl carrier protein: NFA_9890; acetyl-CoA/propionyl-CoA carboxylase carboxyl transferase subunit: NFA_16180; propionyl-CoA/long-chain acyl-CoA carboxylase carboxyl transferase subunit: NFA_9940; acyl-CoA carboxylase epsilon subunit: NFA_9930.
  (S)-Methylmalonyl-CoA <=> (R)-Methylmalonyl-CoA. (R)-Methylmalonyl-CoA <=> (S)-Methylmalonyl-CoA (R02765, EC 5.1.99.1). Catalysed by methylmalonyl-CoA/ethylmalonyl-CoA epimerase: NFA_10740.
  (R)-Methylmalonyl-CoA <=> Succinyl-CoA (R00833, EC 5.4.99.2). Catalysed by methylmalonyl-CoA mutase: NFA_34660, NFA_34670.
  Crotonoyl-CoA <=> (S)-3-Hydroxybutanoyl-CoA. (S)-3-Hydroxybutanoyl-CoA <=> Crotonoyl-CoA + H2O (R03026, EC 4.2.1.17). Catalysed by enoyl-CoA hydratase: echA8, echA17, echA18; 3-hydroxyacyl-CoA dehydrogenase / enoyl-CoA hydratase / 3-hydroxybutyryl-CoA epimerase: fadB.
  (S)-3-Hydroxybutanoyl-CoA <=> Acetoacetyl-CoA. (S)-3-Hydroxybutanoyl-CoA + NAD+ <=> Acetoacetyl-CoA + NADH + H+ (R01975, EC 1.1.1.35). Catalysed by 3-hydroxyacyl-CoA dehydrogenase / enoyl-CoA hydratase / 3-hydroxybutyryl-CoA epimerase: fadB.
  Acetoacetyl-CoA <=> Acetyl-CoA. 2 Acetyl-CoA <=> CoA + Acetoacetyl-CoA (R00238, EC 2.3.1.16, 2.3.1.9). Catalysed by acetyl-CoA C-acetyltransferase: fadA4 (NFA_10750), fadA (NFA_2850), fadA6 (NFA_34130), fadA10 (NFA_48350), fadA2, fadA3, NFA_5210, NFA_54450, fadA11 (NFA_54600); acetyl-CoA acyltransferase: fadA2, fadA3, NFA_20950, fadA8, fadA9, fadA12.
  (R)-3-Hydroxybutanoyl-CoA <=> Crotonoyl-CoA. (R)-3-Hydroxybutanoyl-CoA <=> Crotonoyl-CoA + H2O (R03027, EC 4.2.1.55). Catalysed by 3-hydroxybutyryl-CoA dehydratase: NFA_24060.
  (2S)-Ethylmalonyl-CoA <=> (2R)-Ethylmalonyl-CoA (R09979, EC 5.1.99.1). Catalysed by methylmalonyl-CoA/ethylmalonyl-CoA epimerase: NFA_10740.
  Oxaloacetate + Acetyl-CoA <=> Citrate. Citrate + CoA <=> Acetyl-CoA + H2O + Oxaloacetate (R00351, EC 2.3.3.1). Catalysed by citrate synthase: gltA (NFA_6580), NFA_6610.
  Isocitrate <=> Oxalosuccinate. Isocitrate + NADP+ <=> Oxalosuccinate + NADPH + H+ (R01899, EC 1.1.1.42). Catalysed by isocitrate dehydrogenase: NFA_9230.
  Oxalosuccinate <=> 2-Oxoglutarate. Oxalosuccinate <=> 2-Oxoglutarate + CO2 (R00268, EC 1.1.1.42). Catalysed by isocitrate dehydrogenase: NFA_9230.
  2-Oxoglutarate <=> L-Glutamate. L-Glutamate + NADP+ + H2O <=> 2-Oxoglutarate + Ammonia + NADPH + H+ (R00248, EC 1.4.1.13, 1.4.1.4). Catalysed by glutamate dehydrogenase (NADP+): NFA_45920; glutamate synthase (NADPH) large chain: gltB (NFA_960); glutamate synthase (NADPH) small chain: gltD (NFA_970).
  5-Oxopentanoate <=> Glutarate. 5-Oxopentanoate + NAD+ + H2O <=> Glutarate + NADH + H+ (R02401, EC 1.2.1.20). Catalysed by succinate-semialdehyde dehydrogenase / glutarate-semialdehyde dehydrogenase: NFA_26820, gabD (NFA_27730), NFA_34350, NFA_45120, NFA_46640, NFA_49970, NFA_7250.
  (S)-2-Hydroxyglutarate <=> 2-Oxoglutarate. (S)-2-Hydroxyglutarate + Quinone <=> 2-Oxoglutarate + Hydroquinone (R12217, EC 1.1.5.13). Catalysed by (S)-2-hydroxyglutarate dehydrogenase: NFA_56220.

This pathway is Microbial metabolism in diverse environments - Nocardia farcinica IFM 10152.
KEGG pathway nfa01120
Class: Pathway map
